Alternate Carbon Metabolism in an organism or community that the file does not name
Subsystem of iNdis (maureencarey/paradigm), a genome-scale metabolic model of an organism or community that the file does not name. It holds 14 reactions and 2 genes.
The model file names no subsystems; reactions are grouped by the subsystem or pathway that their identifiers have in BiGG, VMH, KEGG or MetaCyc, so a group may be only a fragment of its pathway.

- ATP + CoA + Propionate (n-C3:0) -> ADP + Phosphate + Propanoyl-CoA in the cytoplasm. Acetate-CoA ligase (ADP-forming) (EC 6.2.1.13), no gene assigned.
- D Arabinose -> D-Ribulose in the cytoplasm. L-fucose isomerase (EC 5.3.1.3), no gene assigned.
- Glycerol 3-phosphate + NADP+ -> Dihydroxyacetone phosphate + H+ + NADPH in the cytoplasm. Glycerol-3-phosphate dehydrogenase (NADP) (EC 1.1.1.94), no gene assigned.
- ATP + D-Tagatose 6-phosphate -> ADP + H+ + D-Tagatose 1,6-biphosphate in the cytoplasm. Phosphofructokinase (EC 2.7.1.144, 2.7.1.11, 2.7.1.56), no gene assigned.
- Chitobiose-6-phosphate + H2O -> N-Acetyl-D-glucosamine 6-phosphate + N-Acetyl-D-glucosamine in the cytoplasm. Chitobiose-6-phosphate hydrolase, no gene assigned.
- 2,5-diketo-D-gluconate + H+ + NADPH -> 2-Dehydro-L-gulonate + NADP+ in the cytoplasm. 2,5-diketo-D-gluconate reductase, no gene assigned.
- D-Glucose 1-phosphate -> D-Glucose 6-phosphate in the cytoplasm. Phosphoglucomutase (EC 5.4.2.5, 5.4.2.8, 5.4.2.2), no gene assigned.
- D-Glucose 6-phosphate + UDPglucose -> H+ + Alpha,alpha'-Trehalose 6-phosphate + UDP in the cytoplasm. Alpha,alpha-trehalose-phosphate synthase (UDP-forming) (EC 2.4.1.15), no gene assigned.
- H2O + Alpha,alpha'-Trehalose 6-phosphate -> Phosphate + Trehalose in the cytoplasm. Trehalose-phosphatase (EC 3.1.3.12), no gene assigned.
- H2O + Trehalose -> 2 D-Glucose in the cytoplasm. Alpha,alpha-trehalase (EC 3.2.1.28), no gene assigned.
- D-Mannose 1-phosphate -> D-Mannose 6-phosphate in the cytoplasm. Phosphomannomutase (EC 5.4.2.8), no gene assigned.
- D-Mannose 6-phosphate -> D-Fructose 6-phosphate in the cytoplasm. Mannose-6-phosphate isomerase (EC 5.3.1.8), no gene assigned.
- D-Allose 6-phosphate -> Allulose 6-phosphate in the cytoplasm. Allose 6-phosphate isomerase (EC 5.3.1.6), encoded by NEDG_00137.
- ATP + D-Galactose -> ADP + Alpha-D-Galactose 1-phosphate + H+ in the cytoplasm. Galactokinase (EC 2.7.1.6), encoded by NEDG_01879.

Genes: NEDG_00137, NEDG_01879